504_or_mb1_mdr_rdr_dp_mb2_lib_bz_fix (JorgeAEP/JorgeEspejel_MasterThesis): Riboflavin metabolism
Organism: an organism or community that the file does not name
3 reactions and 4 genes.
The model file names no subsystems; reactions are grouped by the subsystem or pathway that their identifiers have in BiGG, VMH, KEGG or MetaCyc, so a group may be only a fragment of its pathway.

- FMN + H2O → Phosphate + Riboflavin in the cytosol. Acid phosphatase (FMN) (EC 3.1.3.102, 3.1.3.2), encoded by BJFLDI_02013 or BJFLDI_05810. Rhea 35587, 35588; KEGG R00548; MetaNetX MNXR95393.
- GTP + 3 H2O → 2 5 Diamino 6 hydroxy 4 5 phosphoribosylamino pyrimidine + Formate + 2 H+ + Diphosphate in the cytosol. GTP cyclohydrolase II, encoded by BJFLDI_04477. MetaNetX MNXR100454.
- 2 5 Diamino 6 hydroxy 4 5 phosphoribosylamino pyrimidine + H2O + H+ → 5-Amino-6-(5'-phosphoribosylamino)uracil + Ammonium in the cytosol. Diaminohydroxyphosphoribosylaminopyrimidine deaminase, encoded by BJFLDI_00790. MetaNetX MNXR97430.